Pathway: Sulfur relay system - Selenomonas sp. TAMA-11512
KEGG pathway selm04122
Organism: Selenomonas sp. TAMA-11512 (Prokaryotes > Bacteria > other Bacillota > Selenomonas)
Derived from the reference map by orthology, which does not show that the pathway is active here.
Only part of this genome's gene assignments is listed here.
Class: Genetic Information Processing > Folding, sorting and degradation

[Genes]
  mnmA (TAMA11512_11220): (GenBank) tRNA 2-thiouridine(34) synthase MnmA [K00566; EC 2.8.1.13]
  moaC (TAMA11512_08440): (GenBank) cyclic pyranopterin monophosphate synthase MoaC [K03637; EC 4.6.1.17]
  moaA (TAMA11512_08450): (GenBank) GTP 3',8-cyclase MoaA [K03639; EC 4.1.99.22]
